ecoli (jotech/gapseq): methyl ketone biosynthesis (engineered)
Organism: an organism or community that the file does not name
46 reactions and 5 genes.

1. (S)-3-Hydroxybutanoyl-CoA:NAD+ oxidoreductase (rxn01451_c0), EC 1.1.1.35
   NAD + (S)-3-Hydroxybutyryl-CoA <=> H+ + NADH + Acetoacetyl-CoA  (cytosol)
   Genes: NP_415913.1 or NP_416843.1 or NP_418288.1
   KEGG R01975; MetaNetX MNXR100541

2. 3-Hydroxypropionyl-CoA hydro-lyase (rxn02181_c0), EC 4.2.1.17
   3-Hydroxypropanoyl-CoA <=> H2O + Acrylyl-CoA  (cytosol)
   Genes: NP_415911.1 or NP_415912.1 or NP_416843.1 or NP_418288.1
   KEGG R03045; MetaNetX MNXR100691

3. 3-Hydroxyisopentyl-CoA hydro-lyase (rxn02888_c0), EC 4.2.1.17
   3-Hydroxyisovaleryl-CoA <=> H2O + H+ + Dimethylacryloyl-CoA  (cytosol)
   Genes: NP_415911.1 or NP_415912.1 or NP_416843.1 or NP_418288.1
   KEGG R04137; MetaNetX MNXR97882

4. (S)-3-Hydroxydodecanoyl-CoA hydro-lyase (rxn02911_c0), EC 4.2.1.17
   (S)-3-Hydroxydodecanoyl-CoA <=> H2O + (2E)-Dodecenoyl-CoA  (cytosol)
   Genes: NP_415911.1 or NP_415912.1 or NP_416843.1 or NP_418288.1
   KEGG R04170; MetaNetX MNXR97890

5. (2S,3S)-3-Hydroxy-2-methylbutanoyl-CoA hydro-liase (rxn02934_c0), EC 4.2.1.17
   2-methyl-3-hydroxy-butyryl-CoA <=> H2O + Tiglyl-CoA  (cytosol)
   Genes: NP_415911.1 or NP_415912.1 or NP_416843.1 or NP_418288.1
   KEGG R04204; MetaNetX MNXR97894

6. Enoyl-CoA-hydratase-1 (rxn13450_c0), EC 4.2.1.17
   H2O + H+ + Tiglyl-CoA <=> 3-Hydroxy-2-methyl-butyryl-CoA  (cytosol)
   Genes: NP_415911.1 or NP_415912.1 or NP_416843.1 or NP_418288.1

7. (S)-3-Hydroxyisobutyryl-CoA hydro-lyase (rxn02949_c0), EC 4.2.1.17
   H2O + Methacrylyl-CoA <=> (S)-3-Hydroxyisobutyryl-CoA  (cytosol)
   Genes: NP_415911.1 or NP_415912.1 or NP_416843.1 or NP_418288.1
   MetaNetX MNXR97885

8. (S)-3-Hydroxyhexadecanoyl-CoA:NAD+ oxidoreductase (rxn03239_c0), EC 1.1.1.35
   NAD + (S)-3-Hydroxyhexadecanoyl-CoA <=> H+ + NADH + 3-Oxopalmitoyl-CoA  (cytosol)
   Genes: NP_415913.1 or NP_416843.1 or NP_418288.1
   KEGG R04737; MetaNetX MNXR100548

9. (S)-3-Hydroxyhexadecanoyl-CoA hydro-lyase (rxn03240_c0), EC 4.2.1.17
   (S)-3-Hydroxyhexadecanoyl-CoA <=> H2O + (2E)-Hexadecenoyl-CoA  (cytosol)
   Genes: NP_415911.1 or NP_415912.1 or NP_416843.1 or NP_418288.1
   KEGG R04738; MetaNetX MNXR97892

10. (S)-3-Hydroxydodecanoyl-CoA:NAD+ oxidoreductase (rxn03242_c0), EC 1.1.1.35
   NAD + (S)-3-Hydroxydodecanoyl-CoA <=> H+ + NADH + 3-Oxododecanoyl-CoA  (cytosol)
   Genes: NP_415913.1 or NP_416843.1 or NP_418288.1
   KEGG R04741; MetaNetX MNXR100546

11. (S)-Hydroxydecanoyl-CoA:NAD+ oxidoreductase (rxn03244_c0), EC 1.1.1.35
   NAD + (S)-Hydroxydecanoyl-CoA <=> H+ + NADH + 3-Oxodecanoyl-CoA  (cytosol)
   Genes: NP_415913.1 or NP_416843.1 or NP_418288.1
   KEGG R04743; MetaNetX MNXR100545

12. (S)-Hydroxydecanoyl-CoA hydro-lyase (rxn03245_c0), EC 4.2.1.17
   (S)-Hydroxydecanoyl-CoA <=> H2O + (2E)-Decenoyl-CoA  (cytosol)
   Genes: NP_415911.1 or NP_415912.1 or NP_416843.1 or NP_418288.1
   KEGG R04744; MetaNetX MNXR97889

13. (S)-Hydroxyoctanoyl-CoA:NAD+ oxidoreductase (rxn03246_c0), EC 1.1.1.35
   NAD + (S)-Hydroxyoctanoyl-CoA <=> H+ + NADH + 3-Oxooctanoyl-CoA  (cytosol)
   Genes: NP_415913.1 or NP_416843.1 or NP_418288.1
   KEGG R04745; MetaNetX MNXR100544

14. (S)-Hydroxyoctanoyl-CoA hydro-lyase (rxn03247_c0), EC 4.2.1.17
   (S)-Hydroxyoctanoyl-CoA <=> H2O + (2E)-Octenoyl-CoA  (cytosol)
   Genes: NP_415911.1 or NP_415912.1 or NP_416843.1 or NP_418288.1
   KEGG R04746; MetaNetX MNXR97888

15. (S)-Hydroxyhexanoyl-CoA:NAD+ oxidoreductase (rxn03249_c0), EC 1.1.1.35
   NAD + (S)-Hydroxyhexanoyl-CoA <=> H+ + NADH + 3-Oxohexanoyl-CoA  (cytosol)
   Genes: NP_415913.1 or NP_416843.1 or NP_418288.1
   KEGG R04748; MetaNetX MNXR100543

16. (S)-Hydroxyhexanoyl-CoA hydro-lyase (rxn03250_c0), EC 4.2.1.17
   (S)-Hydroxyhexanoyl-CoA <=> H2O + (2E)-Hexenoyl-CoA  (cytosol)
   Genes: NP_415911.1 or NP_415912.1 or NP_416843.1 or NP_418288.1
   KEGG R04749; MetaNetX MNXR97886

17. 3alpha,7alpha,24-trihydroxy-5beta-cholestanoyl-CoA:NAD+ oxidoreductase (rxn03287_c0), EC 1.1.1.35
   NAD + 3alpha,7alpha,24-Trihydroxy-5beta-cholestanoyl-CoA <=> H+ + NADH + 3alpha,7alpha-Dihydroxy-5beta-24-oxocholestanoyl-CoA  (cytosol)
   Genes: NP_415913.1 or NP_416843.1 or NP_418288.1
   KEGG R04810; MetaNetX MNXR109134

18. 3alpha,7alpha,12alpha,24-tetrahydroxy-5beta-cholestanoyl-CoA:NAD+ oxidoreductase (rxn03289_c0), EC 1.1.1.35
   NAD + 3alpha,7alpha,12alpha,24-Tetrahydroxy-5beta-cholestanoyl-CoA <=> H+ + NADH + 3alpha,7alpha,12alpha-Trihydroxy-5beta-24-oxocholestanoyl-CoA  (cytosol)
   Genes: NP_415913.1 or NP_416843.1 or NP_418288.1
   KEGG R04812; MetaNetX MNXR109136

19. 3alpha,7alpha,12alpha,24-tetrahydroxy-5beta-cholestanoyl-CoA:NAD+ oxidoreductase (rxn15495_c0), EC 1.1.1.35
   NAD + (24R,25R)-3alpha,7alpha,12alpha,24-Tetrahydroxy-5beta-cholestan-26- oyl-CoA <=> H+ + NADH + 3alpha,7alpha,12alpha-Trihydroxy-5beta-24-oxocholestanoyl-CoA  (cytosol)
   Genes: NP_415913.1 or NP_416843.1 or NP_418288.1

20. (3S)-3-Hydroxyacyl-CoA:NAD+ oxidoreductase (rxn03860_c0), EC 1.1.1.35
   NAD + (Hydroxymethylphenyl)succinyl-CoA <=> H+ + NADH + Benzoylsuccinyl-CoA  (cytosol)
   Genes: NP_415913.1 or NP_416843.1 or NP_418288.1
   KEGG R05575; MetaNetX MNXR109693

21. cis-2-Methyl-5-isopropylhexa-2,5-dienoyl-CoA hydro-lyase (rxn04274_c0), EC 4.2.1.17
   H2O + cis-2-Methyl-5-isopropylhexa-2,5-dienoyl-CoA <=> 3-Hydroxy-2,6-dimethyl-5-methylene-heptanoyl-CoA  (cytosol)
   Genes: NP_415911.1 or NP_415912.1 or NP_416843.1 or NP_418288.1
   KEGG R06411; MetaNetX MNXR110228

22. trans-2-Methyl-5-isopropylhexa-2,5-dienoyl-CoA hydro-lyase (rxn04275_c0), EC 4.2.1.17
   H2O + trans-2-Methyl-5-isopropylhexa-2,5-dienoyl-CoA <=> 3-Hydroxy-2,6-dimethyl-5-methylene-heptanoyl-CoA  (cytosol)
   Genes: NP_415911.1 or NP_415912.1 or NP_416843.1 or NP_418288.1
   KEGG R06412; MetaNetX MNXR110229

23. (S)-3-hydroxyacyl-CoA:NAD+ oxidoreductase (rxn04750_c0), EC 1.1.1.35
   H+ + NADH + 3-Oxoadipyl-CoA => NAD + (3S)-3-Hydroxyadipyl-CoA  (cytosol)
   Genes: NP_415913.1 or NP_416843.1 or NP_418288.1
   KEGG R06941; MetaNetX MNXR100555

24. (3S)-3-hydroxyacyl-CoA hydro-lyase (rxn04751_c0), EC 4.2.1.17
   H2O + 5-Carboxy-2-pentenoyl-CoA <=> H+ + (3S)-3-Hydroxyadipyl-CoA  (cytosol)
   Genes: NP_415911.1 or NP_415912.1 or NP_416843.1 or NP_418288.1
   MetaNetX MNXR110666

25. (3S)-3-Hydroxyacyl-CoA:NAD+ oxidoreductase (rxn06037_c0), EC 1.1.1.35
   NAD + (S)-3-Hydroxyacyl-CoA <=> H+ + NADH + 3-Oxoacyl-CoA  (cytosol)
   Genes: NP_415913.1 or NP_416843.1 or NP_418288.1
   KEGG R01778; MetaNetX MNXR100551

26. (3S)-3-Hydroxyacyl-CoA hydro-lyase (rxn06216_c0), EC 4.2.1.17
   (S)-3-Hydroxyacyl-CoA <=> H2O + trans-2-Enoyl-CoA  (cytosol)
   Genes: NP_415911.1 or NP_415912.1 or NP_416843.1 or NP_418288.1
   KEGG R02685; MetaNetX MNXR107667

27. (3R)-3-Hydroxyacyl-CoA hydro-lyase (rxn06347_c0), EC 4.2.1.17
   (R)-3-Hydroxyacyl-CoA <=> H2O + cis-2,3-Dehydroacyl-CoA  (cytosol)
   Genes: NP_415911.1 or NP_415912.1 or NP_416843.1 or NP_418288.1
   KEGG R03224; MetaNetX MNXR108030

28. (S)-3-Hydroxytetradecanoyl-CoA:NAD+ oxidoreductase (rxn06777_c0), EC 1.1.1.35
   H+ + NADH + 3-Oxotetradecanoyl-CoA => NAD + (S)-3-Hydroxytetradecanoyl-CoA  (cytosol)
   Genes: NP_415913.1 or NP_416843.1 or NP_418288.1
   KEGG R04739; MetaNetX MNXR100547

29. (S)-3-Hydroxytetradecanoyl-CoA hydro-lyase (rxn03241_c0), EC 4.2.1.17
   (S)-3-Hydroxytetradecanoyl-CoA <=> H2O + (2E)-Tetradecenoyl-CoA  (cytosol)
   Genes: NP_415911.1 or NP_415912.1 or NP_416843.1 or NP_418288.1
   KEGG R04740; MetaNetX MNXR97891

30. rxn07679 (rxn07679_c0), EC 4.2.1.17
   3-Hydroxy-OPC8-CoA <=> H2O + trans-2-Enoyl-OPC8-CoA  (cytosol)
   Genes: NP_415911.1 or NP_415912.1 or NP_416843.1 or NP_418288.1
   KEGG R07889; MetaNetX MNXR111472

31. rxn07680 (rxn07680_c0), EC 1.1.1.35
   NAD + 3-Hydroxy-OPC8-CoA <=> H+ + NADH + 3-Oxo-OPC8-CoA  (cytosol)
   Genes: NP_415913.1 or NP_416843.1 or NP_418288.1
   KEGG R07890; MetaNetX MNXR111473

32. rxn07683 (rxn07683_c0), EC 4.2.1.17
   3-Hydroxy-OPC6-CoA <=> H2O + trans-2-Enoyl-OPC6-CoA  (cytosol)
   Genes: NP_415911.1 or NP_415912.1 or NP_416843.1 or NP_418288.1
   KEGG R07893; MetaNetX MNXR111476

33. rxn07684 (rxn07684_c0), EC 1.1.1.35
   NAD + 3-Hydroxy-OPC6-CoA <=> H+ + NADH + 3-Oxo-OPC6-CoA  (cytosol)
   Genes: NP_415913.1 or NP_416843.1 or NP_418288.1
   KEGG R07894; MetaNetX MNXR111477

34. rxn07687 (rxn07687_c0), EC 4.2.1.17
   3-Hydroxy-OPC4-CoA <=> H2O + trans-2-Enoyl-OPC4-CoA  (cytosol)
   Genes: NP_415911.1 or NP_415912.1 or NP_416843.1 or NP_418288.1
   KEGG R07897; MetaNetX MNXR111480

35. rxn07688 (rxn07688_c0), EC 1.1.1.35
   NAD + 3-Hydroxy-OPC4-CoA <=> H+ + NADH + 3-Oxo-OPC4-CoA  (cytosol)
   Genes: NP_415913.1 or NP_416843.1 or NP_418288.1
   KEGG R07898; MetaNetX MNXR111481

36. 3-hydroxy-5-methylhex-4-enoyl-CoA hydro-lyase (rxn07882_c0), EC 4.2.1.17
   H2O + (2E)-5-Methylhexa-2,4-dienoyl-CoA <=> 3-Hydroxy-5-methylhex-4-enoyl-CoA  (cytosol)
   Genes: NP_415911.1 or NP_415912.1 or NP_416843.1 or NP_418288.1
   KEGG R08093; MetaNetX MNXR111672

37. 3-hydroxy-5-methylhex-4-enoyl-CoA:NAD+ oxidoreductase (rxn07883_c0), EC 1.1.1.35
   NAD + 3-Hydroxy-5-methylhex-4-enoyl-CoA <=> H+ + NADH + 5-Methyl-3-oxo-4-hexenoyl-CoA  (cytosol)
   Genes: NP_415913.1 or NP_416843.1 or NP_418288.1
   KEGG R08094; MetaNetX MNXR111673

38. 3-hydroxyacyl-CoA dehydratase (3-hydroxyoctadecanoyl-CoA) (rxn08413_c0), EC 4.2.1.17
   (S)-3-Hydroxyoctadecanoyl-CoA <=> H2O + (2E)-Octadecenoyl-CoA  (cytosol)
   Genes: NP_415911.1 or NP_415912.1 or NP_416843.1 or NP_418288.1

39. 3-hydroxyacyl-CoA dehydrogenase (3-oxooctadecanoyl-CoA) (rxn08700_c0), EC 1.1.1.35
   NAD + (S)-3-Hydroxyoctadecanoyl-CoA => H+ + NADH + 3-Oxostearoyl-CoA  (cytosol)
   Genes: NP_415913.1 or NP_416843.1 or NP_418288.1

40. acyl-CoA oxidase (octadecanoyl-CoA), peroxisomal (rxn09475_c0), EC 1.3.3.6
   H+ + O2 + strcoa => H2O2 + (2E)-Octadecenoyl-CoA  (cytosol)

41. acyl-CoA oxidase (hexadecanoyl-CoA), peroxisomal (rxn09476_c0), EC 1.3.3.6
   O2 + Palmitoyl-CoA => H2O2 + (2E)-Hexadecenoyl-CoA  (cytosol)

42. acyl-CoA oxidase (rxn09477_c0), EC 1.3.3.6
   O2 + Myristoyl-CoA => H2O2 + (2E)-Tetradecenoyl-CoA  (cytosol)

43. acyl-CoA oxidase (dodecanoyl-CoA), peroxisomal (rxn09478_c0), EC 1.3.3.6
   O2 + Lauroyl-CoA => H2O2 + (2E)-Dodecenoyl-CoA  (cytosol)

44. acyl-CoA oxidase (decanoyl-CoA), peroxisomal (rxn09479_c0), EC 1.3.3.6
   O2 + Decanoyl-CoA => H2O2 + (2E)-Decenoyl-CoA  (cytosol)

45. Enoyl-CoA hydratase (rxn11152_c0), EC 4.2.1.17
   H2O + H+ + Methacrylyl-CoA <=> 3-Hydroxyisobutyryl-CoA  (cytosol)
   Genes: NP_415911.1 or NP_415912.1 or NP_416843.1 or NP_418288.1

46. 3-Hydroxy-2-methylpropanoate:NAD+ oxidoreductase (rxn15510_c0), EC 1.1.1.35
   NAD + (2R)-3-hydroxy-2-methylpropanoate <=> H+ + NADH + (2S)-2-methyl-3-oxopropanoate  (cytosol)
   Genes: NP_415913.1 or NP_416843.1 or NP_418288.1